Escherichia_coli_Nissle_1917_SEED_model (chan-csu/modelEcnLggExoMetabolomes): Glyoxylate Metabolism
Organism: Escherichia coli Nissle 1917
5 reactions and 5 genes.
The model file names no subsystems; reactions are grouped by the subsystem or pathway that their identifiers have in BiGG, VMH, KEGG or MetaCyc, so a group may be only a fragment of its pathway.

1. Glycerate kinase, EC 2.7.1.31
   ATP + (R)-Glycerate => H+ + ADP + 3-Phospho-D-glycerate  (cytosol)
   Genes: ECOLIN_RS02985
   Note: PROTEIN_ASSOCIATION:ECOLIN_RS02985

2. Dehydroglycine Hydratase
   H+ + H2O + Dehydroglycine => Glyoxylate + Ammonium  (cytosol)
   Genes: unknown gene
   Note: PROTEIN_ASSOCIATION:Unknown

3. Glyoxalate carboligase, EC 4.1.1.47
   H+ + 2 Glyoxylate => CO2 + 2-Hydroxy-3-oxopropanoate  (cytosol)
   Genes: ECOLIN_RS02955
   Note: PROTEIN_ASSOCIATION:ECOLIN_RS02955

4. Glycolate dehydrogenase (NAD), EC 1.1.1.26, 1.1.1.29, 1.1.1.79
   H+ + NADH + Glyoxylate => NAD+ + Glycolate  (cytosol)
   Genes: ECOLIN_RS20330 or ECOLIN_RS06000 or ECOLIN_RS05980
   Note: PROTEIN_ASSOCIATION:(ECOLIN_RS20330 or ECOLIN_RS06000 or ECOLIN_RS05980)

5. Glycolate dehydrogenase (NADP), EC 1.1.1.79
   H+ + NADPH + Glyoxylate => NADP+ + Glycolate  (cytosol)
   Genes: ECOLIN_RS06000 or ECOLIN_RS05980 or ECOLIN_RS20330
   Note: PROTEIN_ASSOCIATION:(ECOLIN_RS06000 or ECOLIN_RS05980 or ECOLIN_RS20330)